Nicotinate and nicotinamide metabolism in Anaerobutyricum hallii DSM 3353
Subsystem of Eubacterium_hallii_DSM_3353_SEED_model (Waschina/gapseqEval), a genome-scale metabolic model of Anaerobutyricum hallii DSM 3353. It holds 12 reactions and 11 genes.
The model file names no subsystems; reactions are grouped by the subsystem or pathway that their identifiers have in BiGG, VMH, KEGG or MetaCyc, so a group may be only a fragment of its pathway.

- H2O + Nicotinamide => NH3 + Niacin in the cytosol_0. Nicotinamide amidohydrolase (EC 3.5.1.19, 3.5.1.4), encoded by fig|411469.11.peg.2939.
- PPi + Nicotinate ribonucleotide <=> PRPP + Niacin in the cytosol_0. Nicotinate D ribonucleotide diphosphate phosphoribosyltransferase (EC 2.4.2.11), encoded by fig|411469.11.peg.2764.
- H+ + PRPP + Quinolinate => CO2 + PPi + Nicotinate ribonucleotide in the cytosol_0. Nicotinate nucleotide pyrophosphate phosphoribosyltransferase carboxylating (EC 2.4.2.19), encoded by fig|411469.11.peg.1194 or fig|411469.11.peg.403.
- ATP + Nicotinate ribonucleotide <=> PPi + Deamido-NAD in the cytosol_0. ATP:nicotinamide-nucleotide adenylyltransferase (EC 2.7.7.1, 2.7.7.18), encoded by fig|411469.11.peg.3131 or fig|411469.11.peg.3131.
- H2O + ATP + L-Glutamine + Deamido-NAD => NAD + PPi + AMP + L-Glutamate + 2 H+ in the cytosol_0. Deamido-NAD+:L-glutamine amido-ligase (AMP-forming) (EC 6.3.5.1), encoded by fig|411469.11.peg.2728.
- ATP + NH3 + Deamido-NAD => NAD + PPi + AMP + 2 H+ in the cytosol_0. deamido NAD plus ammonia ligase AMP forming (EC 6.3.1.5, 6.3.5.1), encoded by fig|411469.11.peg.2728.
- ATP + N-Ribosylnicotinamide <=> ADP + H+ + Nicotinamide ribonucleotide in the cytosol_0. ATP:N-ribosylnicotinamide 5'-phosphotransferase (EC 2.7.1.22), encoded by fig|411469.11.peg.1869.
- ATP + Nicotinamide ribonucleotide <=> NAD + PPi in the cytosol_0. ATP:nicotinamide-nucleotide adenylyltransferase (EC 2.7.7.1, 2.7.7.18), encoded by fig|411469.11.peg.3131.
- ATP + NAD <=> NADP + ADP + H+ in the cytosol_0. ATP:NAD+ 2'-phosphotransferase (EC 2.7.1.23), encoded by fig|411469.11.peg.3078.
- H2O + 2,6-Dihydroxypseudooxynicotine <=> H+ + 2,6-Dihydroxypyridine + 4-Methylaminobutyrate in the cytosol_0. 2,6-dihydroxypseudooxynicotinehydrolase (EC 3.7.1.-, 3.7.1.19), encoded by fig|411469.11.peg.2929.
- O2 + L-Aspartate => H2O2 + H+ + Iminoaspartate in the cytosol_0. L aspartate oxygen oxidoreductase (EC 1.4.3.16), encoded by fig|411469.11.peg.1195.
- Glycerone-phosphate + Iminoaspartate => 2 H2O + Phosphate + Quinolinate in the cytosol_0. glycerone phosphate iminosuccinate alkyltransferase cyclizing (EC 2.5.1.72), encoded by fig|411469.11.peg.1196.

Genes: fig|411469.11.peg.1196, fig|411469.11.peg.2728, fig|411469.11.peg.1194, fig|411469.11.peg.403, fig|411469.11.peg.2939, fig|411469.11.peg.3131, fig|411469.11.peg.2764, fig|411469.11.peg.1869, fig|411469.11.peg.3078, fig|411469.11.peg.2929, fig|411469.11.peg.1195